Metabolic pathways - Burkholderia mallei NCTC 10229 (part 1 of 10)
KEGG pathway bml01100
Organism: Burkholderia mallei NCTC 10229 (Prokaryotes > Bacteria > Betaproteobacteria > Burkholderia)
Projected from a reference pathway through KEGG orthologs, so not all of it need apply to this organism.
Class: Pathway map

Fatty acid biosynthesis, elongation (module M00083, complete in this genome):
1. Acetyl-[acyl-carrier protein] + Malonyl-[acyl-carrier protein] <=> Acetoacetyl-[acp]. Acetyl-[acyl-carrier protein] + Malonyl-[acyl-carrier protein] <=> Acetoacetyl-[acp] + CO2 + Acyl-carrier protein (R04355, EC 2.3.1.179). Catalysed by 3-oxoacyl-[acyl-carrier-protein] synthase II: fabF (BMA10229_A2806).
2. Acetoacetyl-[acp] <=> (3R)-3-Hydroxybutanoyl-[acyl-carrier protein]. (3R)-3-Hydroxybutanoyl-[acyl-carrier protein] + NADP+ <=> Acetoacetyl-[acp] + NADPH + H+ (R04533, EC 1.1.1.100). Catalysed by 3-oxoacyl-[acyl-carrier protein] reductase: BMA10229_0321, BMA10229_0631, BMA10229_A0789, fabG (BMA10229_A2804), BMA10229_A3005.
3. (3R)-3-Hydroxybutanoyl-[acyl-carrier protein] <=> But-2-enoyl-[acyl-carrier protein]. (3R)-3-Hydroxybutanoyl-[acyl-carrier protein] <=> But-2-enoyl-[acyl-carrier protein] + H2O (R04428, EC 4.2.1.59). Catalysed by 3-hydroxyacyl-[acyl-carrier-protein] dehydratase: fabZ (BMA10229_A3267).
4. But-2-enoyl-[acyl-carrier protein] <=> Butyryl-[acp]. Butyryl-[acp] + NAD+ <=> But-2-enoyl-[acyl-carrier protein] + NADH + H+ (R04429, EC 1.3.1.9). Catalysed by enoyl-[acyl-carrier protein] reductase I: BMA10229_0128, fabI (BMA10229_A3203); enoyl-[acyl-carrier protein] reductase / trans-2-enoyl-CoA reductase (NAD+): BMA10229_A0467. Alternatively: Butyryl-[acp] + NADP+ <=> But-2-enoyl-[acyl-carrier protein] + NADPH + H+ (R04430, EC 1.3.1.10). Catalysed by enoyl-[acyl-carrier protein] reductase I: BMA10229_0128, fabI.
5. Butyryl-[acp] + Malonyl-[acyl-carrier protein] <=> 3-Oxohexanoyl-[acp]. Butyryl-[acp] + Malonyl-[acyl-carrier protein] <=> 3-Oxohexanoyl-[acp] + CO2 + Acyl-carrier protein (R04952, EC 2.3.1.179). Catalysed by 3-oxoacyl-[acyl-carrier-protein] synthase II: fabF.
6. 3-Oxohexanoyl-[acp] <=> (3R)-3-Hydroxyhexanoyl-[acyl-carrier protein]. (3R)-3-Hydroxyhexanoyl-[acyl-carrier protein] + NADP+ <=> 3-Oxohexanoyl-[acp] + NADPH + H+ (R04953, EC 1.1.1.100). Catalysed by 3-oxoacyl-[acyl-carrier protein] reductase: BMA10229_0321, BMA10229_0631, BMA10229_A0789, fabG, BMA10229_A3005.
7. (3R)-3-Hydroxyhexanoyl-[acyl-carrier protein] <=> trans-Hex-2-enoyl-[acp]. (3R)-3-Hydroxyhexanoyl-[acyl-carrier protein] <=> trans-Hex-2-enoyl-[acp] + H2O (R04954, EC 4.2.1.59). Catalysed by 3-hydroxyacyl-[acyl-carrier-protein] dehydratase: fabZ.
8. trans-Hex-2-enoyl-[acp] <=> Hexanoyl-[acp]. Hexanoyl-[acp] + NAD+ <=> trans-Hex-2-enoyl-[acp] + NADH + H+ (R04955, EC 1.3.1.9). Catalysed by enoyl-[acyl-carrier protein] reductase I: BMA10229_0128, fabI; enoyl-[acyl-carrier protein] reductase / trans-2-enoyl-CoA reductase (NAD+): BMA10229_A0467. Alternatively: Hexanoyl-[acp] + NADP+ <=> trans-Hex-2-enoyl-[acp] + NADPH + H+ (R04956, EC 1.3.1.10). Catalysed by enoyl-[acyl-carrier protein] reductase I: BMA10229_0128, fabI.
9. Hexanoyl-[acp] + Malonyl-[acyl-carrier protein] <=> 3-Oxooctanoyl-[acp]. Hexanoyl-[acp] + Malonyl-[acyl-carrier protein] <=> 3-Oxooctanoyl-[acp] + CO2 + Acyl-carrier protein (R04957, EC 2.3.1.179). Catalysed by 3-oxoacyl-[acyl-carrier-protein] synthase II: fabF.
10. 3-Oxooctanoyl-[acp] <=> (3R)-3-Hydroxyoctanoyl-[acyl-carrier protein]. (3R)-3-Hydroxyoctanoyl-[acyl-carrier protein] + NADP+ <=> 3-Oxooctanoyl-[acp] + NADPH + H+ (R04536, EC 1.1.1.100). Catalysed by 3-oxoacyl-[acyl-carrier protein] reductase: BMA10229_0321, BMA10229_0631, BMA10229_A0789, fabG, BMA10229_A3005.
11. (3R)-3-Hydroxyoctanoyl-[acyl-carrier protein] <=> trans-Oct-2-enoyl-[acp]. (3R)-3-Hydroxyoctanoyl-[acyl-carrier protein] <=> trans-Oct-2-enoyl-[acp] + H2O (R04537, EC 4.2.1.59). Catalysed by 3-hydroxyacyl-[acyl-carrier-protein] dehydratase: fabZ.
12. trans-Oct-2-enoyl-[acp] <=> Octanoyl-[acp]. Octanoyl-[acp] + NAD+ <=> trans-Oct-2-enoyl-[acp] + NADH + H+ (R04958, EC 1.3.1.9). Catalysed by enoyl-[acyl-carrier protein] reductase I: BMA10229_0128, fabI; enoyl-[acyl-carrier protein] reductase / trans-2-enoyl-CoA reductase (NAD+): BMA10229_A0467. Alternatively: Octanoyl-[acp] + NADP+ <=> trans-Oct-2-enoyl-[acp] + NADPH + H+ (R04959, EC 1.3.1.10). Catalysed by enoyl-[acyl-carrier protein] reductase I: BMA10229_0128, fabI.
13. Octanoyl-[acp] + Malonyl-[acyl-carrier protein] <=> 3-Oxodecanoyl-[acp]. Octanoyl-[acp] + Malonyl-[acyl-carrier protein] <=> 3-Oxodecanoyl-[acp] + CO2 + Acyl-carrier protein (R04960, EC 2.3.1.179). Catalysed by 3-oxoacyl-[acyl-carrier-protein] synthase II: fabF.
14. 3-Oxodecanoyl-[acp] <=> (3R)-3-Hydroxydecanoyl-[acyl-carrier protein]. (3R)-3-Hydroxydecanoyl-[acyl-carrier protein] + NADP+ <=> 3-Oxodecanoyl-[acp] + NADPH (R04534, EC 1.1.1.100). Catalysed by 3-oxoacyl-[acyl-carrier protein] reductase: BMA10229_0321, BMA10229_0631, BMA10229_A0789, fabG, BMA10229_A3005.
15. (3R)-3-Hydroxydecanoyl-[acyl-carrier protein] <=> trans-Dec-2-enoyl-[acp]. (3R)-3-Hydroxydecanoyl-[acyl-carrier protein] <=> trans-Dec-2-enoyl-[acp] + H2O (R04535, EC 4.2.1.59). Catalysed by 3-hydroxyacyl-[acyl-carrier-protein] dehydratase: fabZ.
16. trans-Dec-2-enoyl-[acp] <=> Decanoyl-[acp]. Decanoyl-[acp] + NAD+ <=> trans-Dec-2-enoyl-[acp] + NADH + H+ (R04961, EC 1.3.1.9). Catalysed by enoyl-[acyl-carrier protein] reductase I: BMA10229_0128, fabI; enoyl-[acyl-carrier protein] reductase / trans-2-enoyl-CoA reductase (NAD+): BMA10229_A0467. Alternatively: Decanoyl-[acp] + NADP+ <=> trans-Dec-2-enoyl-[acp] + NADPH + H+ (R04962, EC 1.3.1.10). Catalysed by enoyl-[acyl-carrier protein] reductase I: BMA10229_0128, fabI.
17. Decanoyl-[acp] + Malonyl-[acyl-carrier protein] <=> 3-Oxododecanoyl-[acp]. Decanoyl-[acp] + Malonyl-[acyl-carrier protein] <=> 3-Oxododecanoyl-[acp] + CO2 + Acyl-carrier protein (R04963, EC 2.3.1.179). Catalysed by 3-oxoacyl-[acyl-carrier-protein] synthase II: fabF.
18. 3-Oxododecanoyl-[acp] <=> (3R)-3-Hydroxydodecanoyl-[acyl-carrier protein]. (3R)-3-Hydroxydodecanoyl-[acyl-carrier protein] + NADP+ <=> 3-Oxododecanoyl-[acp] + NADPH + H+ (R04964, EC 1.1.1.100). Catalysed by 3-oxoacyl-[acyl-carrier protein] reductase: BMA10229_0321, BMA10229_0631, BMA10229_A0789, fabG, BMA10229_A3005.
19. (3R)-3-Hydroxydodecanoyl-[acyl-carrier protein] <=> trans-Dodec-2-enoyl-[acp]. (3R)-3-Hydroxydodecanoyl-[acyl-carrier protein] <=> trans-Dodec-2-enoyl-[acp] + H2O (R04965, EC 4.2.1.59). Catalysed by 3-hydroxyacyl-[acyl-carrier-protein] dehydratase: fabZ.
20. trans-Dodec-2-enoyl-[acp] <=> Dodecanoyl-[acyl-carrier protein]. Dodecanoyl-[acyl-carrier protein] + NAD+ <=> trans-Dodec-2-enoyl-[acp] + NADH + H+ (R04724, EC 1.3.1.9). Catalysed by enoyl-[acyl-carrier protein] reductase I: BMA10229_0128, fabI; enoyl-[acyl-carrier protein] reductase / trans-2-enoyl-CoA reductase (NAD+): BMA10229_A0467. Alternatively: Dodecanoyl-[acyl-carrier protein] + NADP+ <=> trans-Dodec-2-enoyl-[acp] + NADPH + H+ (R04725, EC 1.3.1.10). Catalysed by enoyl-[acyl-carrier protein] reductase I: BMA10229_0128, fabI.
21. Dodecanoyl-[acyl-carrier protein] + Malonyl-[acyl-carrier protein] <=> 3-Oxotetradecanoyl-[acp]. Dodecanoyl-[acyl-carrier protein] + Malonyl-[acyl-carrier protein] <=> 3-Oxotetradecanoyl-[acp] + CO2 + Acyl-carrier protein (R04726, EC 2.3.1.179). Catalysed by 3-oxoacyl-[acyl-carrier-protein] synthase II: fabF.
22. 3-Oxotetradecanoyl-[acp] <=> (3R)-3-Hydroxytetradecanoyl-[acyl-carrier protein]. (3R)-3-Hydroxytetradecanoyl-[acyl-carrier protein] + NADP+ <=> 3-Oxotetradecanoyl-[acp] + NADPH + H+ (R04566, EC 1.1.1.100). Catalysed by 3-oxoacyl-[acyl-carrier protein] reductase: BMA10229_0321, BMA10229_0631, BMA10229_A0789, fabG, BMA10229_A3005.
23. (3R)-3-Hydroxytetradecanoyl-[acyl-carrier protein] <=> trans-Tetradec-2-enoyl-[acp]. (3R)-3-Hydroxytetradecanoyl-[acyl-carrier protein] <=> trans-Tetradec-2-enoyl-[acp] + H2O (R04568, EC 4.2.1.59). Catalysed by 3-hydroxyacyl-[acyl-carrier-protein] dehydratase: fabZ.
24. trans-Tetradec-2-enoyl-[acp] <=> Tetradecanoyl-[acp]. Tetradecanoyl-[acp] + NAD+ <=> trans-Tetradec-2-enoyl-[acp] + NADH + H+ (R04966, EC 1.3.1.9). Catalysed by enoyl-[acyl-carrier protein] reductase I: BMA10229_0128, fabI; enoyl-[acyl-carrier protein] reductase / trans-2-enoyl-CoA reductase (NAD+): BMA10229_A0467. Alternatively: Tetradecanoyl-[acp] + NADP+ <=> trans-Tetradec-2-enoyl-[acp] + NADPH + H+ (R04967, EC 1.3.1.10). Catalysed by enoyl-[acyl-carrier protein] reductase I: BMA10229_0128, fabI.
25. Tetradecanoyl-[acp] + Malonyl-[acyl-carrier protein] <=> 3-Oxohexadecanoyl-[acp]. Tetradecanoyl-[acp] + Malonyl-[acyl-carrier protein] <=> 3-Oxohexadecanoyl-[acp] + CO2 + Acyl-carrier protein (R04968, EC 2.3.1.179). Catalysed by 3-oxoacyl-[acyl-carrier-protein] synthase II: fabF.
26. 3-Oxohexadecanoyl-[acp] <=> (3R)-3-Hydroxypalmitoyl-[acyl-carrier protein]. (3R)-3-Hydroxypalmitoyl-[acyl-carrier protein] + NADP+ <=> 3-Oxohexadecanoyl-[acp] + NADPH + H+ (R04543, EC 1.1.1.100). Catalysed by 3-oxoacyl-[acyl-carrier protein] reductase: BMA10229_0321, BMA10229_0631, BMA10229_A0789, fabG, BMA10229_A3005.
27. (3R)-3-Hydroxypalmitoyl-[acyl-carrier protein] <=> trans-Hexadec-2-enoyl-[acp]. (3R)-3-Hydroxypalmitoyl-[acyl-carrier protein] <=> trans-Hexadec-2-enoyl-[acp] + H2O (R04544, EC 4.2.1.59). Catalysed by 3-hydroxyacyl-[acyl-carrier-protein] dehydratase: fabZ.
28. trans-Hexadec-2-enoyl-[acp] <=> Hexadecanoyl-[acp]. Hexadecanoyl-[acp] + NAD+ <=> trans-Hexadec-2-enoyl-[acp] + NADH + H+ (R04969, EC 1.3.1.9). Catalysed by enoyl-[acyl-carrier protein] reductase I: BMA10229_0128, fabI; enoyl-[acyl-carrier protein] reductase / trans-2-enoyl-CoA reductase (NAD+): BMA10229_A0467. Alternatively: Hexadecanoyl-[acp] + NADP+ <=> trans-Hexadec-2-enoyl-[acp] + NADPH + H+ (R04970, EC 1.3.1.10). Catalysed by enoyl-[acyl-carrier protein] reductase I: BMA10229_0128, fabI.

beta-Oxidation (module M00087, complete in this genome):
1. Palmitoyl-CoA <=> trans-Hexadec-2-enoyl-CoA. Palmitoyl-CoA + FAD <=> trans-Hexadec-2-enoyl-CoA + FADH2 (R01279, EC 1.3.8.7, 1.3.8.8). Catalysed by acyl-CoA dehydrogenase: BMA10229_1621, BMA10229_A0715, BMA10229_A1462, BMA10229_A2197; long-chain-acyl-CoA dehydrogenase: BMA10229_A1825.
2. trans-Hexadec-2-enoyl-CoA <=> (S)-3-Hydroxyhexadecanoyl-CoA. (S)-3-Hydroxyhexadecanoyl-CoA <=> trans-Hexadec-2-enoyl-CoA + H2O (R04738, EC 4.2.1.17). Catalysed by enoyl-CoA hydratase: BMA10229_0930; 3-hydroxyacyl-CoA dehydrogenase / enoyl-CoA hydratase / 3-hydroxybutyryl-CoA epimerase: BMA10229_A1822.
3. (S)-3-Hydroxyhexadecanoyl-CoA <=> 3-Oxopalmitoyl-CoA. (S)-3-Hydroxyhexadecanoyl-CoA + NAD+ <=> 3-Oxopalmitoyl-CoA + NADH + H+ (R04737, EC 1.1.1.35). Catalysed by 3-hydroxyacyl-CoA dehydrogenase / enoyl-CoA hydratase / 3-hydroxybutyryl-CoA epimerase: BMA10229_A1822; 3-hydroxyacyl-CoA dehydrogenase: BMA10229_A1382, BMA10229_A2331, BMA10229_A3376.
4. 3-Oxopalmitoyl-CoA <=> Tetradecanoyl-CoA + Acetyl-CoA. Tetradecanoyl-CoA + Acetyl-CoA <=> CoA + 3-Oxopalmitoyl-CoA (R03991, EC 2.3.1.16). Catalysed by acetyl-CoA acyltransferase: BMA10229_A2332.
5. Tetradecanoyl-CoA <=> trans-Tetradec-2-enoyl-CoA. Tetradecanoyl-CoA + FAD <=> trans-Tetradec-2-enoyl-CoA + FADH2 (R03990, EC 1.3.8.7, 1.3.8.8). Catalysed by acyl-CoA dehydrogenase: BMA10229_1621, BMA10229_A0715, BMA10229_A1462, BMA10229_A2197; long-chain-acyl-CoA dehydrogenase: BMA10229_A1825.
6. trans-Tetradec-2-enoyl-CoA <=> (S)-3-Hydroxytetradecanoyl-CoA. (S)-3-Hydroxytetradecanoyl-CoA <=> trans-Tetradec-2-enoyl-CoA + H2O (R04740, EC 4.2.1.17). Catalysed by enoyl-CoA hydratase: BMA10229_0930; 3-hydroxyacyl-CoA dehydrogenase / enoyl-CoA hydratase / 3-hydroxybutyryl-CoA epimerase: BMA10229_A1822.
7. (S)-3-Hydroxytetradecanoyl-CoA <=> 3-Oxotetradecanoyl-CoA. (S)-3-Hydroxytetradecanoyl-CoA + NAD+ <=> 3-Oxotetradecanoyl-CoA + NADH (R04739, EC 1.1.1.35). Catalysed by 3-hydroxyacyl-CoA dehydrogenase / enoyl-CoA hydratase / 3-hydroxybutyryl-CoA epimerase: BMA10229_A1822; 3-hydroxyacyl-CoA dehydrogenase: BMA10229_A1382, BMA10229_A2331, BMA10229_A3376.
8. 3-Oxotetradecanoyl-CoA <=> Lauroyl-CoA + Acetyl-CoA. Lauroyl-CoA + Acetyl-CoA <=> CoA + 3-Oxotetradecanoyl-CoA (R03858, EC 2.3.1.16). Catalysed by acetyl-CoA acyltransferase: BMA10229_A2332.
9. Lauroyl-CoA <=> 2-trans-Dodecenoyl-CoA. Lauroyl-CoA + FAD <=> 2-trans-Dodecenoyl-CoA + FADH2 (R03857, EC 1.3.8.7, 1.3.8.8). Catalysed by acyl-CoA dehydrogenase: BMA10229_1621, BMA10229_A0715, BMA10229_A1462, BMA10229_A2197; long-chain-acyl-CoA dehydrogenase: BMA10229_A1825.
10. 2-trans-Dodecenoyl-CoA <=> (S)-3-Hydroxydodecanoyl-CoA. (S)-3-Hydroxydodecanoyl-CoA <=> 2-trans-Dodecenoyl-CoA + H2O (R04170, EC 4.2.1.17). Catalysed by enoyl-CoA hydratase: BMA10229_0930; 3-hydroxyacyl-CoA dehydrogenase / enoyl-CoA hydratase / 3-hydroxybutyryl-CoA epimerase: BMA10229_A1822.
11. (S)-3-Hydroxydodecanoyl-CoA <=> 3-Oxododecanoyl-CoA. (S)-3-Hydroxydodecanoyl-CoA + NAD+ <=> 3-Oxododecanoyl-CoA + NADH + H+ (R04741, EC 1.1.1.35). Catalysed by 3-hydroxyacyl-CoA dehydrogenase / enoyl-CoA hydratase / 3-hydroxybutyryl-CoA epimerase: BMA10229_A1822; 3-hydroxyacyl-CoA dehydrogenase: BMA10229_A1382, BMA10229_A2331, BMA10229_A3376.
12. 3-Oxododecanoyl-CoA <=> Decanoyl-CoA + Acetyl-CoA. Decanoyl-CoA + Acetyl-CoA <=> CoA + 3-Oxododecanoyl-CoA (R04742, EC 2.3.1.16). Catalysed by acetyl-CoA acyltransferase: BMA10229_A2332.
13. Decanoyl-CoA <=> trans-Dec-2-enoyl-CoA. Decanoyl-CoA + FAD <=> trans-Dec-2-enoyl-CoA + FADH2 (R04754, EC 1.3.8.7, 1.3.8.8). Catalysed by acyl-CoA dehydrogenase: BMA10229_1621, BMA10229_A0715, BMA10229_A1462, BMA10229_A2197; long-chain-acyl-CoA dehydrogenase: BMA10229_A1825.
14. trans-Dec-2-enoyl-CoA <=> (S)-Hydroxydecanoyl-CoA. (S)-Hydroxydecanoyl-CoA <=> trans-Dec-2-enoyl-CoA + H2O (R04744, EC 4.2.1.17). Catalysed by enoyl-CoA hydratase: BMA10229_0930; 3-hydroxyacyl-CoA dehydrogenase / enoyl-CoA hydratase / 3-hydroxybutyryl-CoA epimerase: BMA10229_A1822.
15. (S)-Hydroxydecanoyl-CoA <=> 3-Oxodecanoyl-CoA. (S)-Hydroxydecanoyl-CoA + NAD+ <=> 3-Oxodecanoyl-CoA + NADH + H+ (R04743, EC 1.1.1.35). Catalysed by 3-hydroxyacyl-CoA dehydrogenase: BMA10229_A1382, BMA10229_A2331, BMA10229_A3376.
16. 3-Oxodecanoyl-CoA <=> Octanoyl-CoA + Acetyl-CoA. Octanoyl-CoA + Acetyl-CoA <=> CoA + 3-Oxodecanoyl-CoA (R03778, EC 2.3.1.16). Catalysed by acetyl-CoA acyltransferase: BMA10229_A2332.
17. Octanoyl-CoA <=> trans-Oct-2-enoyl-CoA. Octanoyl-CoA + FAD <=> trans-Oct-2-enoyl-CoA + FADH2 (R03777, EC 1.3.8.7, 1.3.8.8). Catalysed by acyl-CoA dehydrogenase: BMA10229_1621, BMA10229_A0715, BMA10229_A1462, BMA10229_A2197; long-chain-acyl-CoA dehydrogenase: BMA10229_A1825.
18. trans-Oct-2-enoyl-CoA <=> (S)-3-Hydroxyoctanoyl-CoA. (S)-3-Hydroxyoctanoyl-CoA <=> trans-Oct-2-enoyl-CoA + H2O (R04746, EC 4.2.1.17). Catalysed by enoyl-CoA hydratase: BMA10229_0930; 3-hydroxyacyl-CoA dehydrogenase / enoyl-CoA hydratase / 3-hydroxybutyryl-CoA epimerase: BMA10229_A1822.
19. (S)-3-Hydroxyoctanoyl-CoA <=> 3-Oxooctanoyl-CoA. (S)-3-Hydroxyoctanoyl-CoA + NAD+ <=> 3-Oxooctanoyl-CoA + NADH + H+ (R04745, EC 1.1.1.35). Catalysed by 3-hydroxyacyl-CoA dehydrogenase / enoyl-CoA hydratase / 3-hydroxybutyryl-CoA epimerase: BMA10229_A1822; 3-hydroxyacyl-CoA dehydrogenase: BMA10229_A1382, BMA10229_A2331, BMA10229_A3376.
20. 3-Oxooctanoyl-CoA <=> Hexanoyl-CoA + Acetyl-CoA. Hexanoyl-CoA + Acetyl-CoA <=> CoA + 3-Oxooctanoyl-CoA (R04747, EC 2.3.1.16). Catalysed by acetyl-CoA acyltransferase: BMA10229_A2332.
21. Hexanoyl-CoA <=> trans-Hex-2-enoyl-CoA. Hexanoyl-CoA + FAD <=> trans-Hex-2-enoyl-CoA + FADH2 (R04751, EC 1.3.8.7, 1.3.8.8). Catalysed by acyl-CoA dehydrogenase: BMA10229_1621, BMA10229_A0715, BMA10229_A1462, BMA10229_A2197; long-chain-acyl-CoA dehydrogenase: BMA10229_A1825.
22. trans-Hex-2-enoyl-CoA <=> (S)-Hydroxyhexanoyl-CoA. (S)-Hydroxyhexanoyl-CoA <=> trans-Hex-2-enoyl-CoA + H2O (R04749, EC 4.2.1.17). Catalysed by enoyl-CoA hydratase: BMA10229_0930; 3-hydroxyacyl-CoA dehydrogenase / enoyl-CoA hydratase / 3-hydroxybutyryl-CoA epimerase: BMA10229_A1822.
23. (S)-Hydroxyhexanoyl-CoA <=> 3-Oxohexanoyl-CoA. (S)-Hydroxyhexanoyl-CoA + NAD+ <=> 3-Oxohexanoyl-CoA + NADH + H+ (R04748, EC 1.1.1.35). Catalysed by 3-hydroxyacyl-CoA dehydrogenase / enoyl-CoA hydratase / 3-hydroxybutyryl-CoA epimerase: BMA10229_A1822; 3-hydroxyacyl-CoA dehydrogenase: BMA10229_A1382, BMA10229_A2331, BMA10229_A3376.
24. 3-Oxohexanoyl-CoA <=> Butanoyl-CoA + Acetyl-CoA. Acetyl-CoA + Butanoyl-CoA <=> CoA + 3-Oxohexanoyl-CoA (R01177, EC 2.3.1.16, 2.3.1.9). Catalysed by acetyl-CoA C-acetyltransferase: phbA (BMA10229_A0086), BMA10229_A0091, BMA10229_A1823, BMA10229_A2010, BMA10229_A3378; acetyl-CoA acyltransferase: BMA10229_A2332.
25. Butanoyl-CoA <=> Crotonoyl-CoA. Butanoyl-CoA + FAD <=> FADH2 + Crotonoyl-CoA (R01175, EC 1.3.8.7). Catalysed by acyl-CoA dehydrogenase: BMA10229_1621, BMA10229_A0715, BMA10229_A1462, BMA10229_A2197.
26. Crotonoyl-CoA <=> (S)-3-Hydroxybutanoyl-CoA. (S)-3-Hydroxybutanoyl-CoA <=> Crotonoyl-CoA + H2O (R03026, EC 4.2.1.17). Catalysed by enoyl-CoA hydratase: BMA10229_0930; 3-hydroxyacyl-CoA dehydrogenase / enoyl-CoA hydratase / 3-hydroxybutyryl-CoA epimerase: BMA10229_A1822.
27. (S)-3-Hydroxybutanoyl-CoA <=> Acetoacetyl-CoA. (S)-3-Hydroxybutanoyl-CoA + NAD+ <=> Acetoacetyl-CoA + NADH + H+ (R01975, EC 1.1.1.35). Catalysed by 3-hydroxyacyl-CoA dehydrogenase / enoyl-CoA hydratase / 3-hydroxybutyryl-CoA epimerase: BMA10229_A1822; 3-hydroxyacyl-CoA dehydrogenase: BMA10229_A1382, BMA10229_A2331, BMA10229_A3376.
28. Acetoacetyl-CoA <=> Acetyl-CoA. 2 Acetyl-CoA <=> CoA + Acetoacetyl-CoA (R00238, EC 2.3.1.16, 2.3.1.9). Catalysed by acetyl-CoA C-acetyltransferase: phbA, BMA10229_A0091, BMA10229_A1823, BMA10229_A2010, BMA10229_A3378; acetyl-CoA acyltransferase: BMA10229_A2332.

Tetrahydrofolate biosynthesis, GTP => THF (module M00126, complete in this genome):
1. GTP <=> Formamidopyrimidine nucleoside triphosphate. GTP + H2O <=> Formamidopyrimidine nucleoside triphosphate (R00428, EC 3.5.4.16). Catalysed by GTP cyclohydrolase IA: BMA10229_0331, folE (BMA10229_1479); GTP cyclohydrolase IB: BMA10229_1706.
2. Formamidopyrimidine nucleoside triphosphate <=> 2,5-Diaminopyrimidine nucleoside triphosphate. Formamidopyrimidine nucleoside triphosphate + H2O <=> 2,5-Diaminopyrimidine nucleoside triphosphate + Formate (R05046, EC 3.5.4.16). Catalysed by GTP cyclohydrolase IA: BMA10229_0331, folE; GTP cyclohydrolase IB: BMA10229_1706.
3. 2,5-Diaminopyrimidine nucleoside triphosphate <=> 2,5-Diamino-6-(5'-triphosphoryl-3',4'-trihydroxy-2'-oxopentyl)-amino-4-oxopyrimidine (R05048, EC 3.5.4.16). Catalysed by GTP cyclohydrolase IA: BMA10229_0331, folE; GTP cyclohydrolase IB: BMA10229_1706.
4. 2,5-Diamino-6-(5'-triphosphoryl-3',4'-trihydroxy-2'-oxopentyl)-amino-4-oxopyrimidine <=> 7,8-Dihydroneopterin 3'-triphosphate. 7,8-Dihydroneopterin 3'-triphosphate + H2O <=> 2,5-Diamino-6-(5'-triphosphoryl-3',4'-trihydroxy-2'-oxopentyl)-amino-4-oxopyrimidine (R04639, EC 3.5.4.16). Catalysed by GTP cyclohydrolase IA: BMA10229_0331, folE; GTP cyclohydrolase IB: BMA10229_1706.
5. 7,8-Dihydroneopterin 3'-triphosphate <=> Dihydroneopterin phosphate. 7,8-Dihydroneopterin 3'-triphosphate + H2O <=> Dihydroneopterin phosphate + Diphosphate (R04638, EC 3.6.1.67). Catalysed by dihydroneopterin triphosphate diphosphatase: ntpA (BMA10229_A2327).
6. Dihydroneopterin phosphate <=> 7,8-Dihydroneopterin. Reaction R04621. No gene is listed for this step.
* Alternative to steps 5-6: 7,8-Dihydroneopterin 3'-triphosphate <=> 7,8-Dihydroneopterin. 7,8-Dihydroneopterin 3'-triphosphate + 3 H2O <=> 7,8-Dihydroneopterin + 3 Orthophosphate (R04620, EC 3.1.3.1). Catalysed by alkaline phosphatase: BMA10229_A2020, BMA10229_A2021.
7. 7,8-Dihydroneopterin <=> 6-(Hydroxymethyl)-7,8-dihydropterin. 7,8-Dihydroneopterin <=> Glycolaldehyde + 6-(Hydroxymethyl)-7,8-dihydropterin (R03504, EC 4.1.2.25). Catalysed by 7,8-dihydroneopterin aldolase/epimerase/oxygenase: BMA10229_0163, folB (BMA10229_A2038).
8. 6-(Hydroxymethyl)-7,8-dihydropterin <=> 6-Hydroxymethyl-7,8-dihydropterin diphosphate. ATP + 6-(Hydroxymethyl)-7,8-dihydropterin <=> AMP + 6-Hydroxymethyl-7,8-dihydropterin diphosphate (R03503, EC 2.7.6.3). Catalysed by 2-amino-4-hydroxy-6-hydroxymethyldihydropteridine diphosphokinase: folK (BMA10229_A1093).
9. From the product of step 7: 6-(Hydroxymethyl)-7,8-dihydropterin <=> Dihydropteroate. 6-(Hydroxymethyl)-7,8-dihydropterin + 4-Aminobenzoate <=> Dihydropteroate + H2O (R03066, EC 2.5.1.15). Catalysed by dihydropteroate synthase: folP (BMA10229_A0579).
10. From the product of step 8: 6-Hydroxymethyl-7,8-dihydropterin diphosphate <=> Dihydropteroate. 6-Hydroxymethyl-7,8-dihydropterin diphosphate + 4-Aminobenzoate <=> Diphosphate + Dihydropteroate (R03067, EC 2.5.1.15). Catalysed by dihydropteroate synthase: folP.
11. Dihydropteroate <=> Dihydrofolate. ATP + Dihydropteroate + L-Glutamate <=> ADP + Orthophosphate + Dihydrofolate (R02237, EC 6.3.2.12, 6.3.2.17). Catalysed by dihydrofolate synthase / folylpolyglutamate synthase: folC (BMA10229_1861).
12. Dihydrofolate <=> Tetrahydrofolate. Tetrahydrofolate + NAD+ <=> Dihydrofolate + NADH + H+ (R00936, EC 1.5.1.3). Catalysed by dihydrofolate reductase: folA (BMA10229_A0903). Alternatively: Tetrahydrofolate + NADP+ <=> Dihydrofolate + NADPH + H+ (R00939, EC 1.5.1.3). Catalysed by dihydrofolate reductase: folA.

Citrate cycle (TCA cycle, Krebs cycle) (module M00009, complete in this genome):
1. Acetyl-CoA + Oxaloacetate <=> Citrate. Citrate + CoA <=> Acetyl-CoA + H2O + Oxaloacetate (R00351, EC 2.3.3.1, 2.3.3.5). Catalysed by citrate synthase: gltA (BMA10229_1833); 2-methylcitrate synthase: BMA10229_1164.
2. Citrate <=> Isocitrate. Citrate <=> cis-Aconitate + H2O (R01325, EC 4.2.1.3). Catalysed by aconitate hydratase: acnA (BMA10229_1822). Then: Isocitrate <=> cis-Aconitate + H2O (R01900, EC 4.2.1.3). Catalysed by aconitate hydratase: acnA. Alternatively: Citrate <=> Isocitrate (R01324, EC 4.2.1.3). Catalysed by aconitate hydratase: acnA.
3. Isocitrate <=> 2-Oxoglutarate. Isocitrate + NADP+ <=> Oxalosuccinate + NADPH + H+ (R01899, EC 1.1.1.42). Catalysed by isocitrate dehydrogenase: icd (BMA10229_A1015). Then: Oxalosuccinate <=> 2-Oxoglutarate + CO2 (R00268, EC 1.1.1.42). Catalysed by isocitrate dehydrogenase: icd. Alternatively: Isocitrate + NADP+ <=> 2-Oxoglutarate + CO2 + NADPH + H+ (R00267, EC 1.1.1.42). Catalysed by isocitrate dehydrogenase: icd.
4. 2-Oxoglutarate + Enzyme N6-(lipoyl)lysine => [Dihydrolipoyllysine-residue succinyltransferase] S-succinyldihydrolipoyllysine. 2-Oxoglutarate + Thiamin diphosphate <=> 3-Carboxy-1-hydroxypropyl-ThPP + CO2 (R00621, EC 1.2.4.2). Catalysed by 2-oxoglutarate dehydrogenase E1 component: sucA (BMA10229_A0166). Then: 3-Carboxy-1-hydroxypropyl-ThPP + Enzyme N6-(lipoyl)lysine <=> [Dihydrolipoyllysine-residue succinyltransferase] S-succinyldihydrolipoyllysine + Thiamin diphosphate (R03316, EC 1.2.4.2). Catalysed by 2-oxoglutarate dehydrogenase E1 component: sucA. Alternatively: 2-Oxoglutarate + Enzyme N6-(lipoyl)lysine <=> [Dihydrolipoyllysine-residue succinyltransferase] S-succinyldihydrolipoyllysine + CO2 (R01700, EC 1.2.4.2). Catalysed by 2-oxoglutarate dehydrogenase E1 component: sucA.
5. [Dihydrolipoyllysine-residue succinyltransferase] S-succinyldihydrolipoyllysine => Succinyl-CoA + Enzyme N6-(dihydrolipoyl)lysine. Succinyl-CoA + Enzyme N6-(dihydrolipoyl)lysine <=> CoA + [Dihydrolipoyllysine-residue succinyltransferase] S-succinyldihydrolipoyllysine (R02570, EC 2.3.1.61). Catalysed by 2-oxoglutarate dehydrogenase E2 component (dihydrolipoamide succinyltransferase): sucB (BMA10229_A0165).
6. Enzyme N6-(dihydrolipoyl)lysine <=> Enzyme N6-(lipoyl)lysine. Enzyme N6-(dihydrolipoyl)lysine + NAD+ <=> Enzyme N6-(lipoyl)lysine + NADH + H+ (R07618, EC 1.8.1.4). Catalysed by dihydrolipoyl dehydrogenase: lpdA_3 (BMA10229_1318), lpdA_1 (BMA10229_A0164), lpdA_2 (BMA10229_A3092).
7. Succinyl-CoA <=> Succinate. ATP + Succinate + CoA <=> ADP + Orthophosphate + Succinyl-CoA (R00405, EC 6.2.1.5). Catalysed by succinyl-CoA synthetase alpha subunit: sucD (BMA10229_A2400); succinyl-CoA synthetase beta subunit: sucC (BMA10229_A2401). Alternatively: Succinyl-CoA + Acetate <=> Acetyl-CoA + Succinate (R10343, EC 2.8.3.18). Catalysed by succinyl-CoA:acetate CoA-transferase: BMA10229_1046.
8. Succinate <=> Fumarate. Quinone + Succinate <=> Hydroquinone + Fumarate (R02164, EC 1.3.5.1). Catalysed by succinate dehydrogenase flavoprotein subunit: sdhA (BMA10229_1830); succinate dehydrogenase iron-sulfur subunit: sdhB-2 (BMA10229_1306), sdhB (BMA10229_1831); succinate dehydrogenase cytochrome b subunit: sdhC (BMA10229_1828); succinate dehydrogenase membrane anchor subunit: sdhD (BMA10229_1829).
9. Fumarate <=> (S)-Malate. (S)-Malate <=> Fumarate + H2O (R01082, EC 4.2.1.2). Catalysed by fumarate hydratase, class I: BMA10229_1084; fumarate hydratase, class II: fumC (BMA10229_A0889).
10. (S)-Malate <=> Oxaloacetate. (S)-Malate + NAD+ <=> Oxaloacetate + NADH + H+ (R00342, EC 1.1.1.37). Catalysed by malate dehydrogenase: mdh (BMA10229_1826).

De novo purine biosynthesis, PRPP + glutamine => IMP (module M00048, complete in this genome):
1. 5-Phospho-alpha-D-ribose 1-diphosphate + L-Glutamine <=> 5-Phosphoribosylamine. 5-Phosphoribosylamine + Diphosphate + L-Glutamate <=> L-Glutamine + 5-Phospho-alpha-D-ribose 1-diphosphate + H2O (R01072, EC 2.4.2.14). Catalysed by amidophosphoribosyltransferase: purF (BMA10229_1864).
2. 5-Phosphoribosylamine <=> 5'-Phosphoribosylglycinamide. ATP + 5-Phosphoribosylamine + Glycine <=> ADP + Orthophosphate + 5'-Phosphoribosylglycinamide (R04144, EC 6.3.4.13). Catalysed by phosphoribosylamine---glycine ligase: purD (BMA10229_A0793).
3. 5'-Phosphoribosylglycinamide <=> 5'-Phosphoribosyl-N-formylglycinamide. 10-Formyltetrahydrofolate + 5'-Phosphoribosylglycinamide <=> Tetrahydrofolate + 5'-Phosphoribosyl-N-formylglycinamide (R04325, EC 2.1.2.2). Catalysed by phosphoribosylglycinamide formyltransferase 1: purN (BMA10229_A1031). Alternatively: Formate + ATP + 5'-Phosphoribosylglycinamide <=> ADP + Orthophosphate + 5'-Phosphoribosyl-N-formylglycinamide (R06974, EC 6.3.1.21). Catalysed by phosphoribosylglycinamide formyltransferase 2: purT (BMA10229_A0832).
4. 5'-Phosphoribosyl-N-formylglycinamide <=> 2-(Formamido)-N1-(5'-phosphoribosyl)acetamidine. ATP + 5'-Phosphoribosyl-N-formylglycinamide + L-Glutamine + H2O <=> ADP + Orthophosphate + 2-(Formamido)-N1-(5'-phosphoribosyl)acetamidine + L-Glutamate (R04463, EC 6.3.5.3). Catalysed by phosphoribosylformylglycinamidine synthase: purL (BMA10229_A3368).
5. 2-(Formamido)-N1-(5'-phosphoribosyl)acetamidine <=> Aminoimidazole ribotide. ATP + 2-(Formamido)-N1-(5'-phosphoribosyl)acetamidine <=> ADP + Orthophosphate + Aminoimidazole ribotide (R04208, EC 6.3.3.1). Catalysed by phosphoribosylformylglycinamidine cyclo-ligase: purM (BMA10229_A1088).
6. Aminoimidazole ribotide <=> 5-Carboxyamino-1-(5-phospho-D-ribosyl)imidazole. ATP + Aminoimidazole ribotide + HCO3- <=> ADP + Orthophosphate + 5-Carboxyamino-1-(5-phospho-D-ribosyl)imidazole (R07404, EC 6.3.4.18). Catalysed by 5-(carboxyamino)imidazole ribonucleotide synthase: purK (BMA10229_A2431).
7. 5-Carboxyamino-1-(5-phospho-D-ribosyl)imidazole <=> 1-(5-Phospho-D-ribosyl)-5-amino-4-imidazolecarboxylate (R07405, EC 5.4.99.18). Catalysed by 5-(carboxyamino)imidazole ribonucleotide mutase: purE (BMA10229_A2430).
8. 1-(5-Phospho-D-ribosyl)-5-amino-4-imidazolecarboxylate <=> 1-(5'-Phosphoribosyl)-5-amino-4-(N-succinocarboxamide)-imidazole. ATP + 1-(5-Phospho-D-ribosyl)-5-amino-4-imidazolecarboxylate + L-Aspartate <=> ADP + Orthophosphate + 1-(5'-Phosphoribosyl)-5-amino-4-(N-succinocarboxamide)-imidazole (R04591, EC 6.3.2.6). Catalysed by phosphoribosylaminoimidazole-succinocarboxamide synthase: purC (BMA10229_A2429).
